PWY-8184 in an organism or community that the file does not name
Subsystem of filtered-Reactions.tbl (DriesClose/Validation-PaRMMoSaHN), a genome-scale metabolic model of an organism or community that the file does not name. It holds 3 reactions and 1 gene.

1. L-Leucine:2-oxoglutarate aminotransferase (rxn00806_c0), EC 2.6.1.42
   2-Oxoglutarate + L-Leucine <=> L-Glutamate + 4MOP  (cytosol)
   Genes: KMAKEL_03075

2. L-Valine:2-oxoglutarate aminotransferase (rxn00903_c0), EC 2.6.1.42
   2-Oxoglutarate + L-Valine <=> L-Glutamate + 3-Methyl-2-oxobutanoate  (cytosol)
   Genes: KMAKEL_03075

3. L-Isoleucine:2-oxoglutarate aminotransferase (rxn01575_c0), EC 2.6.1.42
   2-Oxoglutarate + L-Isoleucine <=> L-Glutamate + 3MOP  (cytosol)
   Genes: KMAKEL_03075